Toluene degradation in Porphyromonas gingivalis ATCC 33277
Subsystem of 431947.7 (emmamglass/Bacterial_Pathogens_GENRE_Database), a genome-scale metabolic model of Porphyromonas gingivalis ATCC 33277. It holds 4 reactions and 2 genes.
The model file names no subsystems; reactions are grouped by the subsystem or pathway that their identifiers have in BiGG, VMH, KEGG or MetaCyc, so a group may be only a fragment of its pathway.
Gene identifiers with a prefix, such as thc:TCCBUS3UF1_17280, appear to be sequence matches in KEGG and can belong to other species.

- 2-Chloro-5-methyl-cis-dienelactone + H2O <-> 2-Chloro-5-methylmaleylacetate + H+ in the cytosol. Dienelactone Hydrolase (EC 3.1.1.45), encoded by thc:TCCBUS3UF1_17280.
- 3-Chloro-2-methylmaleylacetate + H+ -> 3-Chloro-2-methyldienelactone + H2O in the cytosol. Dienelactone Hydrolase (EC 3.1.1.45), encoded by thc:TCCBUS3UF1_17280.
- Toluol + NADPH + O2 + H+ -> o-Cresol + H2O + NADP in the cytosol. Toluene,NADPH:oxogen oxidoreductase (2-hydroxylating) (EC 1.14.13.7), encoded by agu:AS4_16410.
- NADPH + O2 + H+ + o-Cresol -> 3-Methylcatechol + H2O + NADP in the cytosol. o-Cresol,NADPH:oxogen oxidoreductase (2-hydroxylating) (EC 1.14.13.7), encoded by agu:AS4_16410.